Transport, Outer Membrane Porin in an organism or community that the file does not name
Subsystem of ModelinRefCondition_pre4 (SystemsBioinformatics/cbmpy), a genome-scale metabolic model of an organism or community that the file does not name. It holds 44 reactions.
The model file names no subsystems; reactions are grouped by the subsystem or pathway that their identifiers have in BiGG, VMH, KEGG or MetaCyc, so a group may be only a fragment of its pathway.

1. calcium (Ca+2) transport via diffusion (extracellular to periplasm) (CA2tex), EC 3.6.3.8
   Calcium [extracellular space] <=> Calcium [periplasm]

2. L-glutamate transport via diffusion (extracellular to periplasm) (GLUtex)
   L-Glutamate [extracellular space] <=> L-Glutamate [periplasm]

3. Glycine transport via diffusion (extracellular to periplasm) (GLYtex)
   Glycine [extracellular space] <=> Glycine [periplasm]

4. L-glutamine transport via diffusion (extracellular to periplasm) (GLNtex)
   L-Glutamine [extracellular space] <=> L-Glutamine [periplasm]

5. iron (II) transport via diffusion (extracellular to periplasm) (FE2tex)
   Fe2+ [extracellular space] <=> Fe2+ [periplasm]

6. molybdate transport via diffusion (extracellular to periplasm) (MOBDtex)
   Molybdate [extracellular space] <=> Molybdate [periplasm]

7. H2O transport via diffusion (extracellular to periplasm) (H2Otex)
   H2O [extracellular space] <=> H2O [periplasm]

8. proton transport via diffusion (extracellular to periplasm) (Htex)
   H+ [extracellular space] <=> H+ [periplasm]

9. Malate transport via diffusion (extracellular to periplasm) (MALtex)
   L-Malate [extracellular space] <=> L-Malate [periplasm]

10. pyruvate transport via diffusion (extracellular to periplasm) (PYRtex)
   Pyruvate [extracellular space] <=> Pyruvate [periplasm]

11. alpha-ketoglutarate transport via diffusion (extracellular to periplasm) (AKGtex)
   2-Oxoglutarate [extracellular space] <=> 2-Oxoglutarate [periplasm]

12. hydrogen transport (H2tex)
   H2 [extracellular space] <=> H2 [periplasm]

13. sucrose transport transport via diffusion (extracellular to periplasm) (SUCRtex)
   Sucrose [extracellular space] <=> Sucrose [periplasm]

14. glucose transport via diffusion (extracellular to periplasm) (GLCtex)
   D-Glucose [extracellular space] <=> D-Glucose [periplasm]

15. L-leucine transport via diffusion (extracellular to periplasm) (LEUtex)
   L-Leucine [extracellular space] <=> L-Leucine [periplasm]

16. copper (Cu+2) transport via diffusion (extracellular to periplasm) (CU2tex)
   Cu2+ [extracellular space] <=> Cu2+ [periplasm]

17. L-alanine transport via diffusion (extracellular to periplasm) (ALAtex)
   L-Alanine [extracellular space] <=> L-Alanine [periplasm]

18. ammonia transport via diffusion (extracellular to periplasm) (NH4tex)
   Ammonium [extracellular space] <=> Ammonium [periplasm]

19. L-arginine transport via diffusion (extracellular to periplasm) (ARGtex)
   L-Arginine [extracellular space] <=> L-Arginine [periplasm]

20. sulfate transport via diffusion (extracellular to periplasm) (SO4tex)
   Sulfate [extracellular space] <=> Sulfate [periplasm]

21. spermidine transport via diffusion (extracellular to periplasm) (SPMDtex)
   Spermidine [extracellular space] <=> Spermidine [periplasm]

22. L-proline transport via diffusion (extracellular to periplasm) (PROtex)
   L-Proline [extracellular space] <=> L-Proline [periplasm]

23. putrescine transport via diffusion (extracellular to periplasm) (PTRCtex)
   Putrescine [extracellular space] <=> Putrescine [periplasm]

24. Ethanol transport via diffusion (extracellular to periplasm) (ETOHtex)
   Ethanol [extracellular space] <=> Ethanol [periplasm]

25. L-histidine transport via diffusion (extracellular to periplasm) (HIStex)
   L-Histidine [extracellular space] <=> L-Histidine [periplasm]

26. oxygen transport via diffusion (extracellular to periplasm) (O2tex)
   O2 [extracellular space] <=> O2 [periplasm]

27. iron (III) transport via diffusion (extracellular to periplasm) (FE3tex)
   Fe3+ [extracellular space] <=> Fe3+ [periplasm]

28. acetate transport via diffusion (extracellular to periplasm) (ACtex)
   Acetate [extracellular space] <=> Acetate [periplasm]

29. Manganese (Mn+2) transport via diffusion (extracellular to periplasm) (MNtex)
   Mn2+ [extracellular space] <=> Mn2+ [periplasm]

30. sodium transport via diffusion (extracellular to periplasm) (NAtex)
   Sodium [extracellular space] <=> Sodium [periplasm]

31. L-lysine transport via diffusion (extracellular to periplasm) (LYStex)
   L-Lysine [extracellular space] <=> L-Lysine [periplasm]

32. Urea transport via diffusion (extracellular to periplasm) (UREAtex)
   Urea [extracellular space] <=> Urea [periplasm]

33. nitrate transport via diffusion (extracellular to periplasm) (NO3tex)
   Nitrate [extracellular space] <=> Nitrate [periplasm]

34. fumarate transport via diffusion (extracellular to periplasm) (FUMtex)
   Fumarate [extracellular space] <=> Fumarate [periplasm]

35. D-fructose transport via diffusion (extracellular to periplasm) (FRUtex)
   D-Fructose [extracellular space] <=> D-Fructose [periplasm]

36. cobalt (Co+2) transport via diffusion (extracellular to periplasm) (COBALT2tex)
   Co2+ [extracellular space] <=> Co2+ [periplasm]

37. succinate transport via diffusion (extracellular to periplasm) (SUCCtex)
   Succinate [extracellular space] <=> Succinate [periplasm]

38. Cyanate transport via diffusion (extracellular to periplasm) (CYNTtex)
   Cyanate [extracellular space] <=> Cyanate [periplasm]

39. phosphate transport via diffusion (extracellular to periplasm) (PItex)
   Phosphate [extracellular space] <=> Phosphate [periplasm]

40. citrate transport via diffusion (extracellular to periplasm) (CITtex)
   Citrate [extracellular space] <=> Citrate [periplasm]

41. L-serine transport via diffusion (extracellular to periplasm) (SERtex)
   L-Serine [extracellular space] <=> L-Serine [periplasm]

42. CO2 transport via diffusion (extracellular to periplasm) (CO2tex)
   CO2 [extracellular space] <=> CO2 [periplasm]

43. zinc (Zn+2) transport via diffusion (extracellular to periplasm) (Zn2tex)
   Zinc [extracellular space] <=> Zinc [periplasm]

44. magnesium (Mg+2) transport via diffusion (extracellular to periplasm) (MG2tex)
   magnesium [extracellular space] <=> magnesium [periplasm]